A KEGG organism pathway
Organism: Pyrenophora teres (Eukaryotes > Fungi > Ascomycetes > Dothideomycetes) (part 6 of 10)
The steps and any description are KEGG's general ones. This genome's genes are matched to them by orthology.

## Further reactions
2-Oxoglutarate <=> L-Glutamate. L-Glutamate + NADP+ + H2O <=> 2-Oxoglutarate + Ammonia + NADPH + H+ (R00248, EC 1.4.1.4). Catalysed by glutamate dehydrogenase (NADP+): PTT_11088.
ent-Kaurene <=> Kaur-16-en-18-ol. ent-Kaurene + [Reduced NADPH---hemoprotein reductase] + Oxygen <=> Kaur-16-en-18-ol + [Oxidized NADPH---hemoprotein reductase] + H2O (R06291, EC 1.14.14.86). Catalysed by ent-kaurene oxidase: PTT_08290.
Kaur-16-en-18-ol <=> Kaur-16-en-18-al. Kaur-16-en-18-ol + [Reduced NADPH---hemoprotein reductase] + Oxygen <=> Kaur-16-en-18-al + [Oxidized NADPH---hemoprotein reductase] + 2 H2O (R06292, EC 1.14.14.86). Catalysed by ent-kaurene oxidase: PTT_08290.
Kaur-16-en-18-al <=> Kaur-16-en-18-oic acid. Kaur-16-en-18-al + [Reduced NADPH---hemoprotein reductase] + Oxygen <=> Kaur-16-en-18-oic acid + [Oxidized NADPH---hemoprotein reductase] + H2O (R06293, EC 1.14.14.86). Catalysed by ent-kaurene oxidase: PTT_08290.
trans-Anhydromevalonate 5-phosphate <=> Isopentenyl phosphate. trans-Anhydromevalonate 5-phosphate <=> Isopentenyl phosphate + CO2 (R12895, EC 4.1.1.126). Catalysed by flavin prenyltransferase: PTT_20195.
Dolichyl phosphate D-mannose + [Protein]-L-serine <=> (Man)1 (Ser/Thr)1. Dolichyl phosphate D-mannose + [Protein]-L-serine <=> Dolichyl phosphate + G13027 (R07620, EC 2.4.1.109). Catalysed by dolichyl-phosphate-mannose-protein mannosyltransferase: PTT_06995, PTT_10620, PTT_12634.
5-Oxopentanoate <=> Glutarate. 5-Oxopentanoate + NAD+ + H2O <=> Glutarate + NADH + H+ (R02401, EC 1.2.1.20). Catalysed by succinate-semialdehyde dehydrogenase / glutarate-semialdehyde dehydrogenase: PTT_13228.
Glutaryl-CoA <=> Crotonoyl-CoA. Glutaryl-CoA + Electron-transferring flavoprotein <=> Crotonoyl-CoA + Reduced electron-transferring flavoprotein + CO2 (R02488, EC 1.3.8.6). Catalysed by glutaryl-CoA dehydrogenase: PTT_07068.
Malonyl-[acp] methyl ester <=> 3-Ketoglutaryl-[acp] methyl ester. Malonyl-[acp] methyl ester + Malonyl-[acyl-carrier protein] <=> 3-Ketoglutaryl-[acp] methyl ester + CO2 + Acyl-carrier protein (R10115, EC 2.3.1.179). Catalysed by 3-oxoacyl-[acyl-carrier-protein] synthase II: PTT_06903.
3-Ketoglutaryl-[acp] methyl ester <=> 3-Hydroxyglutaryl-[acp] methyl ester. 3-Ketoglutaryl-[acp] methyl ester + NADPH + H+ <=> 3-Hydroxyglutaryl-[acp] methyl ester + NADP+ (R10116, EC 1.1.1.100). Catalysed by 3-oxoacyl-[acyl-carrier protein] reductase: PTT_09583, PTT_13442, PTT_16085, PTT_16805.
Glutaryl-[acp] methyl ester <=> 3-Ketopimeloyl-[acp] methyl ester. Glutaryl-[acp] methyl ester + Malonyl-[acyl-carrier protein] <=> 3-Ketopimeloyl-[acp] methyl ester + CO2 + Acyl-carrier protein (R10119, EC 2.3.1.179). Catalysed by 3-oxoacyl-[acyl-carrier-protein] synthase II: PTT_06903.
3-Ketopimeloyl-[acp] methyl ester <=> 3-Hydroxypimeloyl-[acp] methyl ester. 3-Ketopimeloyl-[acp] methyl ester + NADPH + H+ <=> 3-Hydroxypimeloyl-[acp] methyl ester + NADP+ (R10120, EC 1.1.1.100). Catalysed by 3-oxoacyl-[acyl-carrier protein] reductase: PTT_09583, PTT_13442, PTT_16085, PTT_16805.
4-Hydroxy-3-polyprenylbenzoate <=> 2-Polyprenylphenol. 2-Polyprenylphenol + CO2 <=> 4-Hydroxy-3-polyprenylbenzoate (R04985, EC 4.1.1.98). Catalysed by flavin prenyltransferase: PTT_20195.
5-Methoxy-2-methyl-3-(all-trans-polyprenyl)benzene-1,4-diol <=> 3-Demethylubiquinol. 5-Methoxy-2-methyl-3-(all-trans-polyprenyl)benzene-1,4-diol + Reduced acceptor + Oxygen <=> 3-Demethylubiquinol + Acceptor + H2O (R12067, EC 1.14.99.60). Catalysed by 3-demethoxyubiquinol 3-hydroxylase: PTT_06766.
D-Glucuronate <=> L-Gulonate. L-Gulonate + NADP+ <=> D-Glucuronate + NADPH + H+ (R01481, EC 1.1.1.2). Catalysed by alcohol dehydrogenase (NADP+): PTT_00183, PTT_03159, PTT_11113, PTT_13040, PTT_19796.
L-Xylulose <=> Xylitol. Xylitol + NADP+ <=> L-Xylulose + NADPH + H+ (R01904, EC 1.1.1.10). Catalysed by L-xylulose reductase: PTT_04936, PTT_18751.
Xylitol <=> D-Xylulose. Xylitol + NAD+ <=> D-Xylulose + NADH + H+ (R01896, EC 1.1.1.14, 1.1.1.9). Catalysed by L-iditol 2-dehydrogenase: PTT_11178, PTT_19221; D-xylulose reductase: PTT_13959, PTT_17847.
D-Xylulose <=> D-Xylulose 5-phosphate. ATP + D-Xylulose <=> ADP + D-Xylulose 5-phosphate (R01639, EC 2.7.1.17). Catalysed by xylulokinase: PTT_11951.
(GlcA)1 (GlcNAc)1 (S)1 <=> (GlcA)1 (GlcNAc)1. G09660 + H2O <=> G02632 + Sulfate (R07819, EC 3.1.6.14). Catalysed by N-acetylglucosamine-6-sulfatase: PTT_08067.
5-Carboxy-2-pentenoyl-CoA <=> (3S)-3-Hydroxyadipyl-CoA. 5-Carboxy-2-pentenoyl-CoA + H2O <=> (3S)-3-Hydroxyadipyl-CoA (R06942, EC 4.2.1.17). Catalysed by enoyl-CoA hydratase: PTT_07039, PTT_08706.
(3S)-3-Hydroxyadipyl-CoA <=> 3-Oxoadipyl-CoA. (3S)-3-Hydroxyadipyl-CoA + NAD+ <=> 3-Oxoadipyl-CoA + NADH + H+ (R06941, EC 1.1.1.157). Catalysed by 3-hydroxybutyryl-CoA dehydrogenase: PTT_08712.
Oxaloacetate + Propanoyl-CoA <=> 2-Methylcitrate. 2-Methylcitrate + CoA <=> Propanoyl-CoA + Oxaloacetate + H2O (R00931, EC 2.3.3.5). Catalysed by 2-methylcitrate synthase: PTT_15243.
2-Methylcitrate <=> (Z)-But-2-ene-1,2,3-tricarboxylate. 2-Methylcitrate <=> (Z)-But-2-ene-1,2,3-tricarboxylate + H2O (R04424, EC 4.2.1.79). Catalysed by 2-methylcitrate dehydratase: PTT_12822.
(2S,3R)-3-Hydroxybutane-1,2,3-tricarboxylate <=> Succinate. (2S,3R)-3-Hydroxybutane-1,2,3-tricarboxylate <=> Pyruvate + Succinate (R00409, EC 4.1.3.30). Catalysed by isocitrate/methylisocitrate lyase: PTT_06660, PTT_15242.
D-Fructose 6-phosphate <=> D-Mannose 6-phosphate. D-Mannose 6-phosphate <=> D-Fructose 6-phosphate (R00772, EC 5.3.1.8). Catalysed by mannose-6-phosphate isomerase: PTT_15766, PTT_17636.
Oxaloacetate <=> L-Aspartate. L-Aspartate + 2-Oxoglutarate <=> Oxaloacetate + L-Glutamate (R00355, EC 2.6.1.1). Catalysed by aspartate aminotransferase, cytoplasmic: PTT_08812; aspartate aminotransferase, mitochondrial: PTT_15769.
Pyruvate <=> L-Alanine. L-Alanine + 2-Oxoglutarate <=> Pyruvate + L-Glutamate (R00258, EC 2.6.1.2). Catalysed by alanine transaminase: PTT_10298.
N-Acetyl-L-citrulline <=> L-Citrulline. N-Acetyl-L-citrulline + H2O <=> Acetate + L-Citrulline (R09107, EC 3.5.1.16). Catalysed by acetylornithine deacetylase: PTT_00628, PTT_05644.
Acetate <=> Acetyl phosphate. ATP + Acetate <=> ADP + Acetyl phosphate (R00315, EC 2.7.2.1). Catalysed by acetate kinase: PTT_11523.
Acetate <=> Acetyl-CoA. ATP + Acetate + CoA <=> AMP + Diphosphate + Acetyl-CoA (R00235, EC 6.2.1.1). Catalysed by acetyl-CoA synthetase: PTT_15236.
L-Gulonate <=> L-Gulono-1,4-lactone. L-Gulono-1,4-lactone + H2O <=> L-Gulonate (R02933, EC 3.1.1.17). Catalysed by gluconolactonase: PTT_07298, PTT_09334, PTT_18952.
2-Oxo-3-hydroxy-4-phosphobutanoate <=> O-Phospho-4-hydroxy-L-threonine. O-Phospho-4-hydroxy-L-threonine + 2-Oxoglutarate <=> 2-Oxo-3-hydroxy-4-phosphobutanoate + L-Glutamate (R05085, EC 2.6.1.52). Catalysed by phosphoserine aminotransferase: PTT_19521.
Pyridoxine phosphate <=> Pyridoxal phosphate. Pyridoxine phosphate + Oxygen <=> Hydrogen peroxide + Pyridoxal phosphate (R00278, EC 1.4.3.5). Catalysed by pyridoxamine 5'-phosphate oxidase: PTT_17770, PTT_18485.
D-Galactonate <=> 2-Dehydro-3-deoxy-D-galactonate. D-Galactonate <=> 2-Dehydro-3-deoxy-D-galactonate + H2O (R03033, EC 4.2.1.6). Catalysed by galactonate dehydratase: PTT_14654.
L-Tryptophan <=> Tryptamine. L-Tryptophan <=> Tryptamine + CO2 (R00685, EC 4.1.1.105, 4.1.1.28). Catalysed by aromatic-L-amino-acid/L-tryptophan decarboxylase: PTT_10253.
17alpha-Hydroxyprogesterone <=> 5alpha-Pregnan-17alpha-ol-3,20-dione. 5alpha-Pregnan-17alpha-ol-3,20-dione + NADP+ <=> 17alpha-Hydroxyprogesterone + NADPH + H+ (R13215, EC 1.3.1.22). Catalysed by 3-oxo-5-alpha-steroid 4-dehydrogenase 1: PTT_03489.
2-trans,6-trans-Farnesal <=> Farnesoic acid. 2-trans,6-trans-Farnesal + NAD+ + H2O <=> Farnesoic acid + NADH + H+ (R08146, EC 1.2.1.3). Catalysed by aldehyde dehydrogenase (NAD+): PTT_01935, PTT_07535, PTT_13760, PTT_15834, PTT_19133, PTT_20217.
5,6-Dihydrouracil <=> 3-Ureidopropionate. 5,6-Dihydrouracil + H2O <=> 3-Ureidopropionate (R02269, EC 3.5.2.2). Catalysed by dihydropyrimidinase: PTT_19841.
(R)-5,6-Dihydrothymine <=> (R)-3-Ureidoisobutyrate. (R)-5,6-Dihydrothymine + H2O <=> (R)-3-Ureidoisobutyrate (R03055, EC 3.5.2.2). Catalysed by dihydropyrimidinase: PTT_19841.
L-Threonine <=> 2-Oxobutanoate. L-Threonine <=> 2-Oxobutanoate + Ammonia (R00996, EC 4.3.1.19). Catalysed by threonine dehydratase: PTT_07411, PTT_08434, PTT_10000, PTT_13863, PTT_13867; L-serine/L-threonine ammonia-lyase: PTT_14554.
L-Cystathionine <=> L-Cysteine. L-Cystathionine + H2O <=> L-Cysteine + Ammonia + 2-Oxobutanoate (R01001, EC 4.4.1.1). Catalysed by cystathionine gamma-lyase: PTT_17380.
L-Tyrosine <=> Tyramine. L-Tyrosine <=> Tyramine + CO2 (R00736, EC 4.1.1.28). Catalysed by aromatic-L-amino-acid/L-tryptophan decarboxylase: PTT_10253.
Ammonia <=> L-Glutamine. ATP + L-Glutamate + Ammonia <=> ADP + Orthophosphate + L-Glutamine (R00253, EC 6.3.1.2). Catalysed by glutamine synthetase: PTT_01993, PTT_08242.
(2R)-3-Sulfolactate <=> 3-Sulfopyruvate. (2R)-3-Sulfolactate + NAD+ <=> 3-Sulfopyruvate + NADH + H+ (R07136, EC 1.1.1.37). Catalysed by malate dehydrogenase: PTT_04395, PTT_16268.
O-Phospho-L-homoserine <=> L-Threonine. O-Phospho-L-homoserine + H2O <=> L-Threonine + Orthophosphate (R01466, EC 4.2.3.1). Catalysed by threonine synthase: PTT_19137.
(GlcNAc)2 (Man)5 (Asn)1 => (GlcNAc)2 (Man)9 (Asn)1. GDP-D-mannose + G10694 <=> GDP + G01813 (R08599, EC 2.4.1.232). Catalysed by alpha 1,6-mannosyltransferase: PTT_09202, PTT_11542.
8-Amino-7-(carboxyamino)nonanoate <=> Dethiobiotin. 8-Amino-7-(carboxyamino)nonanoate + ATP <=> Dethiobiotin + ADP + Orthophosphate (R12934, EC 6.3.3.3). Catalysed by bifunctional dethiobiotin synthetase / spermidine---8-amino-7-oxononanoate transaminase: PTT_18503.
N-Acetyl-alpha-D-galactosamine 1-phosphate <=> UDP-N-acetyl-D-galactosamine. UTP + N-Acetyl-alpha-D-galactosamine 1-phosphate <=> Diphosphate + UDP-N-acetyl-D-galactosamine (R10183, EC 2.7.7.83). Catalysed by UDP-N-acetylglucosamine/UDP-N-acetylgalactosamine diphosphorylase: PTT_15553.
Lycopene <=> gamma-Carotene (R05341, EC 5.5.1.19). Catalysed by 15-cis-phytoene synthase / lycopene beta-cyclase: PTT_09938.
Testosterone <=> Dihydrotestosterone. Dihydrotestosterone + NADP+ <=> Testosterone + NADPH + H+ (R02497, EC 1.3.1.22). Catalysed by 3-oxo-5-alpha-steroid 4-dehydrogenase 1: PTT_03489; 3-oxo-5-alpha-steroid 4-dehydrogenase 3 / polyprenol reductase: PTT_08450.
1D-myo-Inositol 3-phosphate <=> myo-Inositol. 1D-myo-Inositol 3-phosphate + H2O <=> myo-Inositol + Orthophosphate (R01187, EC 3.1.3.25). Catalysed by myo-inositol-1(or 4)-monophosphatase: PTT_10794, PTT_15052, PTT_17952.
N4-Acetylaminobutanal <=> 4-Acetamidobutanoate. N4-Acetylaminobutanal + NAD+ + H2O <=> 4-Acetamidobutanoate + NADH + H+ (R05050, EC 1.2.1.3). Catalysed by aldehyde dehydrogenase (NAD+): PTT_01935, PTT_07535, PTT_13760, PTT_15834, PTT_19133, PTT_20217.
5-Hydroxy-L-tryptophan <=> Serotonin. 5-Hydroxy-L-tryptophan <=> Serotonin + CO2 (R02701, EC 4.1.1.28). Catalysed by aromatic-L-amino-acid/L-tryptophan decarboxylase: PTT_10253.
(S)-Malate <=> Pyruvate + CO2. (S)-Malate + NADP+ <=> Pyruvate + CO2 + NADPH + H+ (R00216, EC 1.1.1.40). Catalysed by malate dehydrogenase (oxaloacetate-decarboxylating)(NADP+): PTT_05114.
D-erythro-3-Methylmalate <=> 2-Oxobutanoate. 2-Oxobutanoate + CO2 + NADH + H+ <=> D-erythro-3-Methylmalate + NAD+ (R00994, EC 1.1.1.85). Catalysed by 3-isopropylmalate dehydrogenase: PTT_07744.
Catechol <=> cis,cis-Muconate. Catechol + Oxygen <=> cis,cis-Muconate (R00817, EC 1.13.11.1). Catalysed by catechol 1,2-dioxygenase: PTT_12394, PTT_18719.
[Lipoyl-carrier protein E2]-N6-octanoyl-L-lysine <=> Enzyme N6-(dihydrolipoyl)lysine. [Lipoyl-carrier protein E2]-N6-octanoyl-L-lysine + [Fe-S] cluster scaffold protein carrying a [4Fe-4S]2+ cluster + 2 S-Adenosyl-L-methionine + 2 Reduced [2Fe-2S] ferredoxin + 8 H+ <=> Enzyme N6-(dihydrolipoyl)lysine + [Fe-S] cluster scaffold protein + 2 Hydrogen sulfide + 4 Fe2+ + 2 L-Methionine + 2 5'-Deoxyadenosine + 2 Oxidized [2Fe-2S] ferredoxin (R12423, EC 2.8.1.8). Catalysed by lipoyl synthase: PTT_09528.
2,5-Dioxopentanoate <=> 2-Oxoglutarate. 2,5-Dioxopentanoate + NADP+ + H2O <=> 2-Oxoglutarate + NADPH + H+ (R00264, EC 1.2.1.3). Catalysed by aldehyde dehydrogenase (NAD+): PTT_01935, PTT_07535, PTT_13760, PTT_15834, PTT_19133, PTT_20217.
5-(2-Hydroxyethyl)-4-methylthiazole <=> 4-Methyl-5-(2-phosphooxyethyl)thiazole. ATP + 5-(2-Hydroxyethyl)-4-methylthiazole <=> ADP + 4-Methyl-5-(2-phosphooxyethyl)thiazole (R04448, EC 2.7.1.50). Catalysed by thiamine-phosphate diphosphorylase / hydroxyethylthiazole kinase: PTT_18545.
4-Amino-5-hydroxymethyl-2-methylpyrimidine <=> 4-Amino-2-methyl-5-(phosphooxymethyl)pyrimidine. ATP + 4-Amino-5-hydroxymethyl-2-methylpyrimidine <=> ADP + 4-Amino-2-methyl-5-(phosphooxymethyl)pyrimidine (R03471, EC 2.7.1.49). Catalysed by hydroxymethylpyrimidine/phosphomethylpyrimidine kinase / thiaminase: PTT_11285.
4-Amino-5-hydroxymethyl-2-methylpyrimidine diphosphate + 4-Methyl-5-(2-phosphooxyethyl)thiazole <=> Thiamin monophosphate. 4-Amino-5-hydroxymethyl-2-methylpyrimidine diphosphate + 4-Methyl-5-(2-phosphooxyethyl)thiazole <=> Diphosphate + Thiamin monophosphate (R03223, EC 2.5.1.3). Catalysed by thiamine-phosphate diphosphorylase / hydroxyethylthiazole kinase: PTT_18545.
gamma-Carotene <=> beta-Carotene (R03824, EC 5.5.1.19). Catalysed by 15-cis-phytoene synthase / lycopene beta-cyclase: PTT_09938.
S-Adenosyl-L-methionine <=> 1-Aminocyclopropane-1-carboxylate. S-Adenosyl-L-methionine <=> 1-Aminocyclopropane-1-carboxylate + 5'-Methylthioadenosine (R00179, EC 4.4.1.14). Catalysed by 1-aminocyclopropane-1-carboxylate synthase: PTT_18741.
1D-myo-Inositol 1,3,4,6-tetrakisphosphate <=> 1D-myo-Inositol 1,3,4,5,6-pentakisphosphate. ATP + 1D-myo-Inositol 1,3,4,6-tetrakisphosphate <=> ADP + 1D-myo-Inositol 1,3,4,5,6-pentakisphosphate (R03478, EC 2.7.1.140). Catalysed by inositol-polyphosphate multikinase: PTT_17736.
1D-myo-Inositol 1,3,4,5,6-pentakisphosphate <=> Phytic acid. Phytic acid + ADP <=> 1D-myo-Inositol 1,3,4,5,6-pentakisphosphate + ATP (R05202, EC 2.7.1.158). Catalysed by inositol-pentakisphosphate 2-kinase: PTT_20332.
L-Arogenate <=> L-Phenylalanine. L-Arogenate <=> L-Phenylalanine + H2O + CO2 (R00691, EC 4.2.1.51, 4.2.1.91). Catalysed by cyclohexadienyl dehydratase: PTT_20354; prephenate dehydratase: PTT_16418.
L-Glutamate 5-semialdehyde <=> L-Glutamate. L-Glutamate 5-semialdehyde + NADP+ + H2O <=> L-Glutamate + NADPH + H+ (R13148, EC 1.2.1.88). Catalysed by 1-pyrroline-5-carboxylate dehydrogenase: PTT_13363.
myo-Inositol <=> D-Glucuronate. myo-Inositol + Oxygen <=> D-Glucuronate + H2O (R01184, EC 1.13.99.1). Catalysed by inositol oxygenase: PTT_19218.
O-Acetyl-L-serine + Hydrogen sulfide <=> L-Cysteine. O-Acetyl-L-serine + Hydrogen sulfide <=> L-Cysteine + Acetate (R00897, EC 2.5.1.47). Catalysed by cysteine synthase: PTT_10051, PTT_15108; O-acetylhomoserine/O-acetylserine sulfhydrylase: PTT_19847.
N-Acylsphingosine <=> Glucosylceramide. UDP-glucose + N-Acylsphingosine <=> UDP + Glucosylceramide (R01497, EC 2.4.1.80). Catalysed by ceramide glucosyltransferase: PTT_15097.
Betaine aldehyde <=> Betaine. Betaine aldehyde + NAD+ + H2O <=> Betaine + NADH + 2 H+ (R02565, EC 1.2.1.8). Catalysed by betaine-aldehyde dehydrogenase: PTT_10408.
Betaine aldehyde <=> Betaine. Betaine aldehyde + NADP+ + H2O <=> Betaine + NADPH + 2 H+ (R02566, EC 1.2.1.8). Catalysed by betaine-aldehyde dehydrogenase: PTT_10408.
UDP-alpha-D-galactose <=> UDP-alpha-D-galactofuranose (R00505, EC 5.4.99.9). Catalysed by UDP-galactopyranose mutase: PTT_18785.
Hexadecanoic acid <=> Palmitoyl-CoA. ATP + Hexadecanoic acid + CoA <=> AMP + Palmitoyl-CoA + Diphosphate (R01280, EC 6.2.1.3). Catalysed by long-chain-fatty-acid---CoA ligase: PTT_14291, PTT_19848.
Ubiquinone + NADH + H+ => Ubiquinol + NAD+. Ubiquinone + NADH + H+ + 4 H+ <=> Ubiquinol + NAD+ + 4 H+ (R11945, EC 7.1.1.2). Catalysed by NADH dehydrogenase (ubiquinone) Fe-S protein 1: PTT_13902; NADH dehydrogenase (ubiquinone) Fe-S protein 2: PTT_10543; NADH dehydrogenase (ubiquinone) Fe-S protein 3: PTT_18588; NADH dehydrogenase (ubiquinone) Fe-S protein 7: PTT_06502; NADH dehydrogenase (ubiquinone) Fe-S protein 8: PTT_17940; NADH dehydrogenase (ubiquinone) flavoprotein 1: PTT_06938; NADH dehydrogenase (ubiquinone) flavoprotein 2: PTT_07946.
Ubiquinone + Succinate <=> Ubiquinol + Fumarate (R13223, EC 1.3.5.1). Catalysed by succinate dehydrogenase (ubiquinone) flavoprotein subunit: PTT_03506, PTT_15756; succinate dehydrogenase (ubiquinone) iron-sulfur subunit: PTT_14436.
D-Ribose 5-phosphate <=> 5-Phospho-alpha-D-ribose 1-diphosphate. ATP + D-Ribose 5-phosphate <=> AMP + 5-Phospho-alpha-D-ribose 1-diphosphate (R01049, EC 2.7.6.1). Catalysed by ribose-phosphate pyrophosphokinase: PTT_06659, PTT_10958, PTT_19418.
(Glc)3 (GlcNAc)2 (Man)9 (PP-Dol)1 + Protein asparagine <=> Dolichyl diphosphate + (Glc)3 (GlcNAc)2 (Man)9 (Asn)1. Protein asparagine + G00008 <=> Dolichyl diphosphate + G00009 (R05976, EC 2.4.99.18). Catalysed by dolichyl-diphosphooligosaccharide---protein glycosyltransferase subunit 4: PTT_15980; dolichyl-diphosphooligosaccharide---protein glycosyltransferase: PTT_06248; dolichyl-diphosphooligosaccharide---protein glycosyltransferase subunit 1 (ribophorin I): PTT_08231; dolichyl-diphosphooligosaccharide---protein glycosyltransferase subunit 2 (ribophorin II): PTT_14601; dolichyl-diphosphooligosaccharide---protein glycosyltransferase subunit DAD1/OST2: PTT_01211; dolichyl-diphosphooligosaccharide---protein glycosyltransferase subunit 3/6: PTT_05116; dolichyl-diphosphooligosaccharide---protein glycosyltransferase subunit DDOST/WBP1: PTT_14019.
ADP + Orthophosphate <=> ATP + H2O. ATP + H2O <=> ADP + Orthophosphate (R00086, EC 3.6.1.5). Catalysed by Golgi apyrase: PTT_04005.
D-Ribose 5-phosphate + D-Glyceraldehyde 3-phosphate + L-Glutamine <=> Pyridoxal phosphate. D-Ribose 5-phosphate + D-Glyceraldehyde 3-phosphate + L-Glutamine <=> Pyridoxal phosphate + L-Glutamate + 3 H2O + Orthophosphate (R10089, EC 4.3.3.6). Catalysed by pyridoxal 5'-phosphate synthase pdxS subunit: PTT_18814; pyridoxal 5'-phosphate synthase pdxT subunit: PTT_18795.
2-Oxoadipate <=> Glutaryl-CoA. 2-Oxoadipate + CoA + NAD+ <=> Glutaryl-CoA + CO2 + NADH + H+ (R01933, EC 1.2.1.-). Catalysed by dihydrolipoyl dehydrogenase: PTT_17931; 2-oxoglutarate dehydrogenase E2 component (dihydrolipoamide succinyltransferase): PTT_17481.
3-Dehydroshikimate <=> 3,4-Dihydroxybenzoate. 3-Dehydroshikimate <=> 3,4-Dihydroxybenzoate + H2O (R01627, EC 4.2.1.118). Catalysed by 3-dehydroshikimate dehydratase: PTT_10797.
Malonyl-[acyl-carrier protein] + Hexadecanoyl-[acp] <=> 3-Oxostearoyl-[acp]. Hexadecanoyl-[acp] + Malonyl-[acyl-carrier protein] <=> 3-Oxostearoyl-[acp] + Acyl-carrier protein + CO2 (R07762, EC 2.3.1.179, 2.3.1.199). Catalysed by 3-oxoacyl-[acyl-carrier-protein] synthase II: PTT_06903; fatty acid elongase 3: PTT_07837.
3-Oxostearoyl-[acp] <=> (3R)-3-Hydroxyoctadecanoyl-[acyl-carrier protein]. 3-Oxostearoyl-[acp] + NADPH + H+ <=> (3R)-3-Hydroxyoctadecanoyl-[acyl-carrier protein] + NADP+ (R07763, EC 1.1.1.100). Catalysed by 3-oxoacyl-[acyl-carrier protein] reductase: PTT_09583, PTT_13442, PTT_16085, PTT_16805.
Octanoic acid <=> [Lipoyl-carrier protein E2]-N6-octanoyl-L-lysine. ATP + Octanoic acid + Lipoyl-carrier protein E2 <=> [Lipoyl-carrier protein E2]-N6-octanoyl-L-lysine + AMP + Diphosphate (R12429, EC 6.3.1.20). Catalysed by lipoate---protein ligase: PTT_15181.
Hexadecanoic acid <=> Palmitoyl-CoA. Palmitoyl-CoA + H2O <=> CoA + Hexadecanoic acid (R01274, EC 3.1.2.22). Catalysed by palmitoyl-protein thioesterase: PTT_08509.
Palmitoyl-CoA + Retinol <=> CoA + Retinyl palmitate (R02367, EC 2.3.1.76). Catalysed by diacylglycerol O-acyltransferase 1: PTT_18543.
Retinol <=> Retinal. Retinol + NAD+ <=> Retinal + NADH + H+ (R02124, EC 1.1.1.1). Catalysed by S-(hydroxymethyl)glutathione dehydrogenase / alcohol dehydrogenase: PTT_05481; alcohol dehydrogenase, propanol-preferring: PTT_05272, PTT_10213, PTT_15086, PTT_17745.
Links Retinol and Retinyl ester. Acyl-CoA + Retinol <=> CoA + Retinyl ester (R02366, EC 2.3.1.76). Catalysed by diacylglycerol O-acyltransferase 1: PTT_18543.
11-cis-Retinol <=> 11-cis-Retinyl palmitate. Palmitoyl-CoA + 11-cis-Retinol <=> CoA + 11-cis-Retinyl palmitate (R08381, EC 2.3.1.76). Catalysed by diacylglycerol O-acyltransferase 1: PTT_18543.
CoA <=> Acyl-carrier protein. CoA + Apo-[acyl-carrier protein] <=> Adenosine 3',5'-bisphosphate + Acyl-carrier protein (R01625, EC 2.7.8.-). Catalysed by 4'-phosphopantetheinyl transferase: PTT_18796.
Hexadecanoyl-[acp] <=> Palmitoyl-CoA. Hexadecanoyl-[acp] + CoA <=> Palmitoyl-CoA + Acyl-carrier protein (R10700, EC 2.3.1.86). Catalysed by fatty acid synthase subunit beta, fungi type: PTT_02058, PTT_10815.
Malonyl-CoA <=> Very-long-chain 3-oxoacyl-CoA. Very-long-chain acyl-CoA + Malonyl-CoA <=> Very-long-chain 3-oxoacyl-CoA + CO2 + CoA (R10825, EC 2.3.1.199). Catalysed by fatty acid elongase 3: PTT_07837.
Acetoacetyl-CoA <=> Acetoacetate. Succinyl-CoA + Acetoacetate <=> Succinate + Acetoacetyl-CoA (R00410, EC 2.8.3.5). Catalysed by 3-oxoacid CoA-transferase: PTT_02799, PTT_13311, PTT_17323.
Acetoacetyl-CoA <=> Acetoacetate. ATP + Acetoacetate + CoA <=> AMP + Diphosphate + Acetoacetyl-CoA (R01357, EC 6.2.1.16). Catalysed by acetoacetyl-CoA synthetase: PTT_12115, PTT_19912.
Acetoacetyl-CoA <=> (S)-3-Hydroxybutanoyl-CoA. (S)-3-Hydroxybutanoyl-CoA + NADP+ <=> Acetoacetyl-CoA + NADPH + H+ (R01976, EC 1.1.1.157). Catalysed by 3-hydroxybutyryl-CoA dehydrogenase: PTT_08712.
Episterol <=> 5,7,24(28)-Ergostatrienol. Episterol + 2 Ferrocytochrome b5 + Oxygen + 2 H+ <=> 5,7,24(28)-Ergostatrienol + 2 Ferricytochrome b5 + 2 H2O (R07505). Catalysed by Delta7-sterol 5-desaturase: PTT_15444.
24-Methylenecholesterol <=> 24-epi-Campesterol. 24-Methylenecholesterol + NADPH + H+ <=> 24-epi-Campesterol + NADP+ (R11096, EC 1.3.1.-). Catalysed by Delta24-sterol reductase: PTT_10208, PTT_16386.
Carnosine <=> beta-Alanyl-N(pi)-methyl-L-histidine. S-Adenosyl-L-methionine + Carnosine <=> S-Adenosyl-L-homocysteine + beta-Alanyl-N(pi)-methyl-L-histidine (R02144, EC 2.1.1.22). Catalysed by carnosine N-methyltransferase: PTT_10419.
3-Oxopropanoate <=> beta-Alanine. beta-Alanine + 2-Oxoglutarate <=> 3-Oxopropanoate + L-Glutamate (R00908, EC 2.6.1.19). Catalysed by 4-aminobutyrate aminotransferase: PTT_11058; 4-aminobutyrate aminotransferase / (S)-3-amino-2-methylpropionate transaminase: PTT_06674.
Methylmalonate <=> (R)-Methylmalonyl-CoA. Methylmalonate + CoA + ATP <=> (R)-Methylmalonyl-CoA + AMP + Diphosphate (R03383, EC 6.2.1.-). Catalysed by malonyl-CoA/methylmalonyl-CoA synthetase: PTT_18085.
Propanoyl-CoA <=> 2-Methylacetoacetyl-CoA. Propanoyl-CoA + Acetyl-CoA <=> CoA + 2-Methylacetoacetyl-CoA (R00927, EC 2.3.1.16). Catalysed by acetyl-CoA acyltransferase 1: PTT_12038, PTT_17325, PTT_19080, PTT_19427.
Propanoyl-CoA <=> Enzyme N6-(S-propyldihydrolipoyl)lysine. Propanoyl-CoA + Enzyme N6-(dihydrolipoyl)lysine <=> CoA + Enzyme N6-(S-propyldihydrolipoyl)lysine (R10998, EC 2.3.1.168). Catalysed by 2-oxoisovalerate dehydrogenase E2 component (dihydrolipoyl transacylase): PTT_09348.
2,5-Dichloro-4-oxohex-2-enedioate <=> 2,5-Dichloro-carboxymethylenebut-2-en-4-olide. 2,5-Dichloro-carboxymethylenebut-2-en-4-olide + H2O <=> 2,5-Dichloro-4-oxohex-2-enedioate (R06835, EC 3.1.1.45). Catalysed by carboxymethylenebutenolidase: PTT_11707.
L-Glutamate <=> L-Glutamine. L-Glutamine + H2O <=> L-Glutamate + Ammonia (R00256, EC 6.3.5.5). Catalysed by carbamoyl-phosphate synthase large subunit: PTT_10529; carbamoyl-phosphate synthase / aspartate carbamoyltransferase: PTT_17704.
2-Oxoglutaramate <=> 2-Oxoglutarate. 2-Oxoglutaramate + H2O <=> 2-Oxoglutarate + Ammonia (R00269, EC 3.5.1.3). Catalysed by omega-amidase: PTT_17831.
2-Oxoglutarate <=> L-Glutamate. 2 L-Glutamate + NAD+ <=> L-Glutamine + 2-Oxoglutarate + NADH + H+ (R00093, EC 1.4.1.14). Catalysed by glutamate synthase (NADH): PTT_08692.
L-Glutamate <=> (S)-1-Pyrroline-5-carboxylate. (S)-1-Pyrroline-5-carboxylate + NAD+ + 2 H2O <=> L-Glutamate + NADH + H+ (R00707, EC 1.2.1.88). Catalysed by 1-pyrroline-5-carboxylate dehydrogenase: PTT_13363.
2-Oxoglutarate <=> L-Glutamate. L-Glutamate + NAD+ + H2O <=> 2-Oxoglutarate + Ammonia + NADH + H+ (R00243, EC 1.4.1.2). Catalysed by glutamate dehydrogenase: PTT_07243.
Glycine + 2-Oxoglutarate <=> Glyoxylate + L-Glutamate. Glycine + H2O + Oxygen <=> Glyoxylate + Ammonia + Hydrogen peroxide (R00366, EC 1.4.3.3). Catalysed by D-amino-acid oxidase: PTT_15550, PTT_17007.
Glyoxylate <=> Glycolate. Glycolate + NADP+ <=> Glyoxylate + NADPH + H+ (R00465, EC 1.1.1.79). Catalysed by glyoxylate/hydroxypyruvate reductase: PTT_17661.
Glyoxylate <=> (4R)-4-Hydroxy-2-oxoglutarate. (4R)-4-Hydroxy-2-oxoglutarate <=> Pyruvate + Glyoxylate (R00471, EC 4.1.3.16). Catalysed by 4-hydroxy-2-oxoglutarate aldolase: PTT_08311, PTT_12228, PTT_17993.
(4R)-4-Hydroxy-2-oxoglutarate <=> L-erythro-4-Hydroxyglutamate. L-erythro-4-Hydroxyglutamate + 2-Oxoglutarate <=> (4R)-4-Hydroxy-2-oxoglutarate + L-Glutamate (R05052, EC 2.6.1.1). Catalysed by aspartate aminotransferase, cytoplasmic: PTT_08812; aspartate aminotransferase, mitochondrial: PTT_15769.
L-erythro-4-Hydroxyglutamate <=> L-1-Pyrroline-3-hydroxy-5-carboxylate. L-1-Pyrroline-3-hydroxy-5-carboxylate + NAD+ + 2 H2O <=> L-erythro-4-Hydroxyglutamate + NADH + H+ (R04444, EC 1.2.1.88). Catalysed by 1-pyrroline-5-carboxylate dehydrogenase: PTT_13363.
L-erythro-4-Hydroxyglutamate <=> L-1-Pyrroline-3-hydroxy-5-carboxylate. L-1-Pyrroline-3-hydroxy-5-carboxylate + NADP+ + 2 H2O <=> L-erythro-4-Hydroxyglutamate + NADPH + H+ (R04445, EC 1.2.1.88). Catalysed by 1-pyrroline-5-carboxylate dehydrogenase: PTT_13363.
L-erythro-4-Hydroxyglutamate <=> L-4-Hydroxyglutamate semialdehyde. L-erythro-4-Hydroxyglutamate + NADH + H+ <=> L-4-Hydroxyglutamate semialdehyde + NAD+ + H2O (R05051, EC 1.2.1.88). Catalysed by 1-pyrroline-5-carboxylate dehydrogenase: PTT_13363.
L-Serine + Glyoxylate <=> Glycine + Hydroxypyruvate. L-Serine + Pyruvate <=> Hydroxypyruvate + L-Alanine (R00585, EC 2.6.1.51). Catalysed by alanine-glyoxylate transaminase / serine-glyoxylate transaminase / serine-pyruvate transaminase: PTT_19689.
Pyridoxine <=> Pyridoxine phosphate. ATP + Pyridoxine <=> ADP + Pyridoxine phosphate (R01909, EC 2.7.1.35). Catalysed by pyridoxine kinase: PTT_15597.
Glycine <=> L-Threonine. L-Threonine <=> Glycine + Acetaldehyde (R00751, EC 4.1.2.48). Catalysed by threonine aldolase: PTT_07482, PTT_09245.
alpha-Aminopropiononitrile <=> Alanine. alpha-Aminopropiononitrile + 2 H2O <=> Alanine + Ammonia (R03542, EC 3.5.5.1). Catalysed by nitrilase: PTT_06935, PTT_09473, PTT_10141, PTT_11435.
gamma-Amino-gamma-cyanobutanoate <=> Glutamate. gamma-Amino-gamma-cyanobutanoate + 2 H2O <=> Glutamate + Ammonia (R01887, EC 3.5.5.1). Catalysed by nitrilase: PTT_06935, PTT_09473, PTT_10141, PTT_11435.
Pyruvate <=> (S)-Lactate. (S)-Lactate + 2 Ferricytochrome c <=> Pyruvate + 2 Ferrocytochrome c + 2 H+ (R00196, EC 1.1.2.3). Catalysed by L-lactate dehydrogenase (cytochrome): PTT_12641, PTT_14585, PTT_19987.
(S)-Lactate <=> Acetate. (S)-Lactate + Oxygen <=> Acetate + CO2 + H2O (R00319, EC 1.13.12.4). Catalysed by lactate 2-monooxygenase: PTT_11971.
Acetate <=> Acetyl-CoA. Acetyl-CoA + H2O <=> CoA + Acetate (R00227, EC 3.1.2.1). Catalysed by acetyl-CoA hydrolase: PTT_11541.
Acetate <=> Acetyl adenylate. ATP + Acetate <=> Diphosphate + Acetyl adenylate (R00316, EC 6.2.1.1). Catalysed by acetyl-CoA synthetase: PTT_15236.
Acetyl adenylate <=> Acetyl-CoA. Acetyl adenylate + CoA <=> AMP + Acetyl-CoA (R00236, EC 6.2.1.1). Catalysed by acetyl-CoA synthetase: PTT_15236.
Acetaldehyde <=> Acetate. Acetaldehyde + NAD+ + H2O <=> Acetate + NADH + H+ (R00710, EC 1.2.1.3). Catalysed by aldehyde dehydrogenase (NAD+): PTT_01935, PTT_07535, PTT_13760, PTT_15834, PTT_19133, PTT_20217.
Pyruvate <=> (R)-Lactate. (R)-Lactate + 2 Ferricytochrome c <=> Pyruvate + 2 Ferrocytochrome c + 2 H+ (R00197, EC 1.1.2.4). Catalysed by D-lactate dehydrogenase (cytochrome): PTT_16392, PTT_19650.
Acetyl phosphate <=> Acetate. Acetyl phosphate + H2O <=> Acetate + Orthophosphate (R00317, EC 3.6.1.7). Catalysed by acylphosphatase: PTT_00613.
Pyruvate <=> Acetyl-CoA. Pyruvate + CoA + NAD+ <=> Acetyl-CoA + CO2 + NADH + H+ (R00209, EC 1.2.1.104). Catalysed by pyruvate dehydrogenase E1 component subunit alpha: PTT_12165; pyruvate dehydrogenase E1 component subunit beta: PTT_11274; dihydrolipoyl dehydrogenase: PTT_17931; pyruvate dehydrogenase E2 component (dihydrolipoyllysine-residue acetyltransferase): PTT_07156.
Pyruvate <=> (S)-Lactate. (S)-Lactate + NAD+ <=> Pyruvate + NADH + H+ (R00703, EC 1.1.1.27). Catalysed by L-lactate dehydrogenase: PTT_03427.

This pathway is Metabolic pathways - Pyrenophora teres.
KEGG pathway pte01100
